One subsystem of 46503.0 (lanl/friendlyNets), a genome-scale metabolic model of Parabacteroides merdae: 4 reactions and 3 genes.
The model file names no subsystems; reactions are grouped by the subsystem or pathway that their identifiers have in BiGG, VMH, KEGG or MetaCyc, so a group may be only a fragment of its pathway.

1. 1,4-dihydroxy-2-naphthoate octaprenyltransferase, EC 2.5.1.74
   1-4-Dihydroxy-2-naphthoate + Farnesylfarnesylgeraniol => 2-Demethylmenaquinol 8 + CO2 + PPi  (cytosol)
   Genes: QUT49026.1

2. S-adenosylmethione:2-demthylmenaquinole methyltransferase (menaquinone 8), EC 2.1.1.163
   S-Adenosyl-L-methionine + 2-Demethylmenaquinol 8 <=> Menaquinol 8 + S-Adenosyl-homocysteine + H+  (cytosol)
   Genes: QUT51331.1

3. GTP 7,8-8,9-dihydrolase, EC 3.5.4.16
   H2O + GTP => Formate + H+ + 7,8-Dihydroneopterin 3'-triphosphate  (cytosol)
   Genes: QUT49812.1

4. 5-demethylubiquinone-8 methyltransferase, EC 2.1.1.64
   S-Adenosyl-L-methionine + 2-Octaprenyl-3-methyl-5-hydroxy-6-methoxy-1,4-benzoquinone => S-Adenosyl-homocysteine + H+ + Ubiquinol-8  (cytosol)

Subsystem: superpathway of chorismate metabolism